Ascorbate and aldarate metabolism in Streptococcus pneumoniae (strain Taiwan19F-14)
Subsystem of Path2Models BMID000000141024, a genome-scale metabolic model of Streptococcus pneumoniae (strain Taiwan19F-14). It holds 5 reactions and 13 genes.
The model assigns no subsystems; reactions are grouped by the KEGG pathway of their KEGG reaction, so a group may be only a fragment of its pathway. Arrows are two-way because the pipeline did not curate directions.

1. L-ribulose-5-phosphate 4-epimerase (MNXR4588_i), EC 5.1.3.4
   D-xylulose 5-phosphate(2-) <=> L-ribulose 5-phosphate(2-)  (intracellular)
   Genes: SPT_2028 or MetaCyc_GI07_1974_MONOMER

2. L-ribulose-5-phosphate 3-epimerase (MNXR5347_i), EC 5.-.-.-, 5.1.3.1, 5.1.3.22
   L-xylulose 5-phosphate(2-) <=> L-ribulose 5-phosphate(2-)  (intracellular)
   Genes: SPT_2029 or MetaCyc_GI07_1975_MONOMER

3. R07671 (MNXR60472_i), EC 2.7.1.69
   ascorbate + Protein N(pi)-phospho-L-histidine <=> Protein histidine + L-ascorbate-6-phosphate  (intracellular)
   Genes: SPT_2031 or SPT_2032 or SPT_2033 or SPT_2141 or SPT_2142

4. R07677 (MNXR30752_i), EC 3.1.1.-
   H2O + L-ascorbate-6-phosphate <=> H(+) + 3-dehydro-L-gulonate 6-phosphate  (intracellular)
   Genes: SPT_2026 or MetaCyc_GI07_1972_MONOMER

5. 3-dehydro-L-gulonate-6-phosphate carboxy-lyase (MNXR3177_i), EC 4.1.1.85
   H(+) + 3-dehydro-L-gulonate 6-phosphate <=> L-xylulose 5-phosphate(2-) + CO(2)  (intracellular)
   Genes: SPT_2030 or MetaCyc_GI07_1976_MONOMER